# Biosynthesis of cofactors - Faecalibacterium taiwanense
KEGG pathway ftk01240
Organism: Faecalibacterium taiwanense (Prokaryotes > Bacteria > Clostridia > Faecalibacterium)
Projected from a reference pathway through KEGG orthologs, so not all of it need apply to this organism.
Only part of this genome's gene assignments is listed here.
Class: Pathway map

Coenzyme A biosynthesis, pantothenate => CoA (module M00120, complete in this genome)
1. Pantothenate => D-4'-Phosphopantothenate. Reaction R03018.
2. D-4'-Phosphopantothenate => (R)-4'-Phosphopantothenoyl-L-cysteine. CTP + D-4'-Phosphopantothenate + L-Cysteine <=> CMP + Diphosphate + (R)-4'-Phosphopantothenoyl-L-cysteine (R04231, EC 6.3.2.5). Catalysed by phosphopantothenoylcysteine decarboxylase / phosphopantothenate---cysteine ligase: coaBC (PXT33_002320).
3. (R)-4'-Phosphopantothenoyl-L-cysteine => Pantetheine 4'-phosphate. (R)-4'-Phosphopantothenoyl-L-cysteine <=> Pantetheine 4'-phosphate + CO2 (R03269, EC 4.1.1.36). Catalysed by phosphopantothenoylcysteine decarboxylase / phosphopantothenate---cysteine ligase: coaBC.
4. Pantetheine 4'-phosphate => Dephospho-CoA. ATP + Pantetheine 4'-phosphate <=> Diphosphate + Dephospho-CoA (R03035, EC 2.7.7.3). Catalysed by pantetheine-phosphate adenylyltransferase: coaD (PXT33_007020).
5. Dephospho-CoA => CoA. ATP + Dephospho-CoA <=> ADP + CoA (R00130, EC 2.7.1.24). Catalysed by dephospho-CoA kinase: coaE (PXT33_007535).

Pimeloyl-ACP biosynthesis, BioC-BioH pathway, malonyl-ACP => pimeloyl-ACP (module M00572, partly present)
1. Malonyl-[acyl-carrier protein] => Malonyl-[acp] methyl ester. Reaction R09543.
2. Malonyl-[acp] methyl ester => 3-Ketoglutaryl-[acp] methyl ester. Malonyl-[acp] methyl ester + Malonyl-[acyl-carrier protein] <=> 3-Ketoglutaryl-[acp] methyl ester + CO2 + Acyl-carrier protein (R10115, EC 2.3.1.179). Catalysed by 3-oxoacyl-[acyl-carrier-protein] synthase II: fabF (PXT33_006220).
3. 3-Ketoglutaryl-[acp] methyl ester => 3-Hydroxyglutaryl-[acp] methyl ester. 3-Ketoglutaryl-[acp] methyl ester + NADPH + H+ <=> 3-Hydroxyglutaryl-[acp] methyl ester + NADP+ (R10116, EC 1.1.1.100). Catalysed by 3-oxoacyl-[acyl-carrier protein] reductase: fabG (PXT33_006225), fabG (PXT33_013900).
4. 3-Hydroxyglutaryl-[acp] methyl ester => Enoylglutaryl-[acp] methyl ester. 3-Hydroxyglutaryl-[acp] methyl ester <=> Enoylglutaryl-[acp] methyl ester + H2O (R10117, EC 4.2.1.59). Catalysed by 3-hydroxyacyl-[acyl-carrier-protein] dehydratase: fabZ (PXT33_006215).
5. Enoylglutaryl-[acp] methyl ester => Glutaryl-[acp] methyl ester. Reaction R10118.
6. Glutaryl-[acp] methyl ester => 3-Ketopimeloyl-[acp] methyl ester. Glutaryl-[acp] methyl ester + Malonyl-[acyl-carrier protein] <=> 3-Ketopimeloyl-[acp] methyl ester + CO2 + Acyl-carrier protein (R10119, EC 2.3.1.179). Catalysed by 3-oxoacyl-[acyl-carrier-protein] synthase II: fabF.
7. 3-Ketopimeloyl-[acp] methyl ester => 3-Hydroxypimeloyl-[acp] methyl ester. 3-Ketopimeloyl-[acp] methyl ester + NADPH + H+ <=> 3-Hydroxypimeloyl-[acp] methyl ester + NADP+ (R10120, EC 1.1.1.100). Catalysed by 3-oxoacyl-[acyl-carrier protein] reductase: fabG.
8. 3-Hydroxypimeloyl-[acp] methyl ester => Enoylpimeloyl-[acp] methyl ester. 3-Hydroxypimeloyl-[acp] methyl ester <=> Enoylpimeloyl-[acp] methyl ester + H2O (R10121, EC 4.2.1.59). Catalysed by 3-hydroxyacyl-[acyl-carrier-protein] dehydratase: fabZ.
9. Enoylpimeloyl-[acp] methyl ester => Pimeloyl-[acyl-carrier protein] methyl ester. Reaction R10122.
10. Pimeloyl-[acyl-carrier protein] methyl ester => Pimeloyl-[acyl-carrier protein]. Reaction R09725.

Thiamine biosynthesis, archaea, AIR (+ NAD+) => TMP/TPP (module M00896, partly present)
1. Glycine + NAD+ => ADP-5-ethyl-4-methylthiazole-2-carboxylate. Reaction R12026.
2. ADP-5-ethyl-4-methylthiazole-2-carboxylate => 2-(2-Carboxy-4-methylthiazol-5-yl)ethyl phosphate. Reaction R10711.
3. New starting compound: Aminoimidazole ribotide => 4-Amino-2-methyl-5-(phosphooxymethyl)pyrimidine. Aminoimidazole ribotide + S-Adenosyl-L-methionine <=> 4-Amino-2-methyl-5-(phosphooxymethyl)pyrimidine + 5'-Deoxyadenosine + L-Methionine + Formate + CO (R03472, EC 4.1.99.17). Catalysed by phosphomethylpyrimidine synthase: thiC (PXT33_011640).
4. 4-Amino-2-methyl-5-(phosphooxymethyl)pyrimidine => 4-Amino-5-hydroxymethyl-2-methylpyrimidine diphosphate. ATP + 4-Amino-2-methyl-5-(phosphooxymethyl)pyrimidine <=> ADP + 4-Amino-5-hydroxymethyl-2-methylpyrimidine diphosphate (R04509, EC 2.7.4.7). Catalysed by hydroxymethylpyrimidine/phosphomethylpyrimidine kinase: thiD (PXT33_007900).
5. 4-Amino-5-hydroxymethyl-2-methylpyrimidine diphosphate + 2-(2-Carboxy-4-methylthiazol-5-yl)ethyl phosphate => Thiamin monophosphate. 4-Amino-5-hydroxymethyl-2-methylpyrimidine diphosphate + 2-(2-Carboxy-4-methylthiazol-5-yl)ethyl phosphate <=> Thiamin monophosphate + Diphosphate + CO2 (R10712, EC 2.5.1.3). Catalysed by thiamine-phosphate pyrophosphorylase: thiE (PXT33_011645).
6. Thiamin monophosphate => Thiamin diphosphate. Reaction R00617.

Adenine ribonucleotide biosynthesis, IMP => ADP,ATP (module M00049, partly present)
1. IMP => N6-(1,2-Dicarboxyethyl)-AMP. Reaction R01135.
2. N6-(1,2-Dicarboxyethyl)-AMP => AMP. N6-(1,2-Dicarboxyethyl)-AMP <=> Fumarate + AMP (R01083, EC 4.3.2.2). Catalysed by adenylosuccinate lyase: purB (PXT33_010785).
3. AMP => ADP. ATP + AMP <=> 2 ADP (R00127, EC 2.7.4.3). Catalysed by adenylate kinase: PXT33_014060.
4. ADP => ATP. Reaction R00331.

Further reactions
* Cobalt-sirohydrochlorin => Cobalt-factor III. Cobalt-sirohydrochlorin + S-Adenosyl-L-methionine <=> Cobalt-factor III + S-Adenosyl-L-homocysteine (R05808, EC 2.1.1.151). Catalysed by precorrin-2/cobalt-factor-2 C20-methyltransferase: cobI (PXT33_011740).
* Cobalt-factor III => Cobalt-precorrin 4. S-Adenosyl-L-methionine + Cobalt-factor III + Reduced acceptor <=> S-Adenosyl-L-homocysteine + Cobalt-precorrin 4 + Acceptor (R11580, EC 2.1.1.272). Catalysed by precorrin-3B C17-methyltransferase / cobalt-factor III methyltransferase: cobJ (PXT33_011725).
* Cobalt-precorrin 4 => Cobalt-precorrin 5A. Cobalt-precorrin 4 + S-Adenosyl-L-methionine <=> Cobalt-precorrin 5A + S-Adenosyl-L-homocysteine (R05810, EC 2.1.1.271). Catalysed by precorrin-4/cobalt-precorrin-4 C11-methyltransferase: cobM (PXT33_011735).
* Cobalt-precorrin 5B => Cobalt-precorrin 6. Cobalt-precorrin 5B + S-Adenosyl-L-methionine <=> Cobalt-precorrin 6 + S-Adenosyl-L-homocysteine (R07773, EC 2.1.1.195). Catalysed by cobalt-precorrin-5B (C1)-methyltransferase: cbiD (PXT33_011745).
* Cobalt-precorrin 6 => Cobalt-dihydro-precorrin 6. Cobalt-precorrin 6 + NADH + H+ <=> Cobalt-dihydro-precorrin 6 + NAD+ (R05812, EC 1.3.1.106). Catalysed by precorrin-6A/cobalt-precorrin-6A reductase: cobK (PXT33_011720).
* Cobalt-dihydro-precorrin 6 => Cobalt-precorrin 7. Cobalt-dihydro-precorrin 6 + S-Adenosyl-L-methionine <=> Cobalt-precorrin 7 + S-Adenosyl-L-homocysteine + CO2 (R07774, EC 2.1.1.196). Catalysed by precorrin-6B C5,15-methyltransferase / cobalt-precorrin-6B C5,C15-methyltransferase: cbiE (PXT33_011715).
* Cobalt-precorrin 7 => Cobalt-precorrin 8. Cobalt-precorrin 7 + S-Adenosyl-L-methionine <=> Cobalt-precorrin 8 + S-Adenosyl-L-homocysteine (R07775, EC 2.1.1.289). Catalysed by precorrin-6B C5,15-methyltransferase / cobalt-precorrin-6B C5,C15-methyltransferase: cbiE.
* Precorrin 2 => Precorrin 3A. S-Adenosyl-L-methionine + Precorrin 2 <=> S-Adenosyl-L-homocysteine + Precorrin 3A + H+ (R03948, EC 2.1.1.130). Catalysed by precorrin-2/cobalt-factor-2 C20-methyltransferase: cobI.
* Precorrin 3B => Precorrin 4. S-Adenosyl-L-methionine + Precorrin 3B <=> S-Adenosyl-L-homocysteine + Precorrin 4 (R05180, EC 2.1.1.131). Catalysed by precorrin-3B C17-methyltransferase / cobalt-factor III methyltransferase: cobJ.
* Precorrin 4 => Precorrin 5. S-Adenosyl-L-methionine + Precorrin 4 <=> S-Adenosyl-L-homocysteine + Precorrin 5 (R05181, EC 2.1.1.133). Catalysed by precorrin-4/cobalt-precorrin-4 C11-methyltransferase: cobM.
* Precorrin 6X => Precorrin 6Y. Precorrin 6Y + NADP+ <=> Precorrin 6X + NADPH + H+ (R05150, EC 1.3.1.54). Catalysed by precorrin-6A/cobalt-precorrin-6A reductase: cobK.
* Precorrin 6Y => Precorrin 8X. 2 S-Adenosyl-L-methionine + Precorrin 6Y <=> 2 S-Adenosyl-L-homocysteine + Precorrin 8X + CO2 (R05149, EC 2.1.1.132). Catalysed by precorrin-6B C5,15-methyltransferase / cobalt-precorrin-6B C5,C15-methyltransferase: cbiE.
* L-Glutamate => L-Glutamyl-tRNA(Glu). tRNA(Glu) + L-Glutamate + ATP <=> L-Glutamyl-tRNA(Glu) + Diphosphate + AMP (R05578, EC 6.1.1.17). Catalysed by glutamyl-tRNA synthetase: gluQRS (PXT33_000610), gltX (PXT33_002070).
* 5-Amino-6-(1-D-ribitylamino)uracil + L-3,4-Dihydroxybutan-2-one 4-phosphate => 6,7-Dimethyl-8-(D-ribityl)lumazine. 5-Amino-6-(1-D-ribitylamino)uracil + L-3,4-Dihydroxybutan-2-one 4-phosphate <=> 6,7-Dimethyl-8-(D-ribityl)lumazine + 2 H2O + Orthophosphate (R04457, EC 2.5.1.78). Catalysed by 6,7-dimethyl-8-ribityllumazine synthase: ribE (PXT33_002795).
* Adenylyl-[sulfur-carrier protein] => Thiocarboxy-[sulfur-carrier protein]. [Enzyme]-S-sulfanylcysteine + Adenylyl-[sulfur-carrier protein] + Reduced acceptor <=> AMP + Thiocarboxy-[sulfur-carrier protein] + [Enzyme]-cysteine + Acceptor (R07461, EC 2.8.1.4). Catalysed by tRNA uracil 4-sulfurtransferase: thiI (PXT33_010345).
* Adenosyl cobyrinate hexaamide => Adenosyl cobinamide. ATP + Adenosyl cobyrinate hexaamide + (R)-1-Aminopropan-2-ol <=> ADP + Orthophosphate + Adenosyl cobinamide (R07302, EC 6.3.1.10). Catalysed by adenosylcobinamide-phosphate synthase: cbiB (PXT33_011680).
* Adenosyl cobyrinate hexaamide => Adenosyl cobinamide phosphate. Adenosyl cobyrinate hexaamide + D-1-Aminopropan-2-ol O-phosphate + ATP <=> Adenosyl cobinamide phosphate + ADP + Orthophosphate (R06529, EC 6.3.1.10). Catalysed by adenosylcobinamide-phosphate synthase: cbiB.
* Dimethylbenzimidazole => N1-(5-Phospho-alpha-D-ribosyl)-5,6-dimethylbenzimidazole. Nicotinate D-ribonucleotide + Dimethylbenzimidazole <=> Nicotinate + N1-(5-Phospho-alpha-D-ribosyl)-5,6-dimethylbenzimidazole + H+ (R04148, EC 2.4.2.21). Catalysed by nicotinate-nucleotide--dimethylbenzimidazole phosphoribosyltransferase: cobT (PXT33_011705).
* N1-(5-Phospho-alpha-D-ribosyl)-5,6-dimethylbenzimidazole => alpha-Ribazole. N1-(5-Phospho-alpha-D-ribosyl)-5,6-dimethylbenzimidazole + H2O <=> alpha-Ribazole + Orthophosphate (R04594, EC 3.1.3.73). Catalysed by alpha-ribazole phosphatase: PXT33_011685.
* Nicotinate D-ribonucleotide => Deamino-NAD+. ATP + Nicotinate D-ribonucleotide <=> Diphosphate + Deamino-NAD+ (R03005, EC 2.7.7.18). Catalysed by nicotinate-nucleotide adenylyltransferase: nadD (PXT33_010415).
* D-Glucose 1-phosphate => UDP-glucose. UTP + D-Glucose 1-phosphate <=> Diphosphate + UDP-glucose (R00289, EC 2.7.7.9). Catalysed by UTP--glucose-1-phosphate uridylyltransferase: PXT33_009265.
* beta-D-Glucuronoside => D-Glucuronate. H2O + beta-D-Glucuronoside <=> D-Glucuronate + Alcohol (R01478, EC 3.2.1.31). Catalysed by beta-glucuronidase: uidA (PXT33_011885).
* 2-Oxo-3-hydroxy-4-phosphobutanoate <=> O-Phospho-4-hydroxy-L-threonine. O-Phospho-4-hydroxy-L-threonine + 2-Oxoglutarate <=> 2-Oxo-3-hydroxy-4-phosphobutanoate + L-Glutamate (R05085, EC 2.6.1.52). Catalysed by phosphoserine aminotransferase: serC (PXT33_002770).
* L-Glutamine => Carbamoyl phosphate. 2 ATP + L-Glutamine + HCO3- + H2O <=> 2 ADP + Orthophosphate + L-Glutamate + Carbamoyl phosphate (R00575, EC 6.3.5.5). Catalysed by carbamoyl-phosphate synthase large subunit: carB (PXT33_002935).
* Carbamoyl phosphate => N-Carbamoyl-L-aspartate. Carbamoyl phosphate + L-Aspartate <=> Orthophosphate + N-Carbamoyl-L-aspartate (R01397, EC 2.1.3.2). Catalysed by aspartate carbamoyltransferase catalytic subunit: pyrB (PXT33_007460), pyrB (PXT33_010070).
* Orotidine 5'-phosphate => UMP. Orotidine 5'-phosphate <=> UMP + CO2 (R00965, EC 4.1.1.23). Catalysed by orotidine-5'-phosphate decarboxylase: pyrF (PXT33_002910).
* GTP => (8S)-3',8-Cyclo-7,8-dihydroguanosine 5'-triphosphate. GTP + S-Adenosyl-L-methionine + Reduced acceptor <=> (8S)-3',8-Cyclo-7,8-dihydroguanosine 5'-triphosphate + 5'-Deoxyadenosine + L-Methionine + Acceptor (R09394, EC 4.1.99.22). Catalysed by GTP 3',8-cyclase: moaA (PXT33_002125).
* (8S)-3',8-Cyclo-7,8-dihydroguanosine 5'-triphosphate => Precursor Z. (8S)-3',8-Cyclo-7,8-dihydroguanosine 5'-triphosphate + H2O <=> Precursor Z + Diphosphate (R11372, EC 4.6.1.17). Catalysed by cyclic pyranopterin monophosphate synthase: moaC (PXT33_002130).
* Molybdopterin => Adenylated molybdopterin. ATP + Molybdopterin <=> Diphosphate + Adenylated molybdopterin (R09726, EC 2.7.7.75). Catalysed by molybdopterin adenylyltransferase: PXT33_002120.
* UMP <=> UDP. ATP + UMP <=> ADP + UDP (R00158, EC 2.7.4.22). Catalysed by uridylate kinase: pyrH (PXT33_009640).
* Tetrahydrofolate => 5,10-Methylenetetrahydrofolate. 5,10-Methylenetetrahydrofolate + Glycine + H2O <=> Tetrahydrofolate + L-Serine (R00945, EC 2.1.2.1). Catalysed by glycine hydroxymethyltransferase: glyA (PXT33_008325).
* 4-Methyl-5-(2-phosphooxyethyl)thiazole + 4-Amino-5-hydroxymethyl-2-methylpyrimidine diphosphate => Thiamin monophosphate. 4-Amino-5-hydroxymethyl-2-methylpyrimidine diphosphate + 4-Methyl-5-(2-phosphooxyethyl)thiazole <=> Diphosphate + Thiamin monophosphate (R03223, EC 2.5.1.3). Catalysed by thiamine-phosphate pyrophosphorylase: thiE.
* 4-Amino-5-hydroxymethyl-2-methylpyrimidine => 4-Amino-2-methyl-5-(phosphooxymethyl)pyrimidine. ATP + 4-Amino-5-hydroxymethyl-2-methylpyrimidine <=> ADP + 4-Amino-2-methyl-5-(phosphooxymethyl)pyrimidine (R03471, EC 2.7.1.49). Catalysed by hydroxymethylpyrimidine/phosphomethylpyrimidine kinase: thiD.
* 5-(2-Hydroxyethyl)-4-methylthiazole => 4-Methyl-5-(2-phosphooxyethyl)thiazole. ATP + 5-(2-Hydroxyethyl)-4-methylthiazole <=> ADP + 4-Methyl-5-(2-phosphooxyethyl)thiazole (R04448, EC 2.7.1.50). Catalysed by hydroxyethylthiazole kinase: thiM (PXT33_011650).
* L-Methionine => S-Adenosyl-L-methionine. Orthophosphate + Diphosphate + S-Adenosyl-L-methionine <=> ATP + L-Methionine + H2O (R00177, EC 2.5.1.6). Catalysed by S-adenosylmethionine synthetase: metK (PXT33_011555).

Modules complete in this genome
* Coenzyme A biosynthesis, pantothenate => CoA (M00120)
